# Fatty acid metabolism - Bos javanicus (banteng)
KEGG pathway bjv01212
Organism: Bos javanicus (banteng) (Eukaryotes > Animals > Mammals > Artiodactyla)
Genes are placed on KEGG's reference pathway by orthology. The organism may not use every step.
Only part of this genome's gene assignments is listed here.
Class: Pathway map

Fatty acid biosynthesis, elongation (module M00083, complete in this genome)
1) Acetyl-[acyl-carrier protein] + Malonyl-[acyl-carrier protein] => Acetoacetyl-[acp]. Acetyl-[acyl-carrier protein] + Malonyl-[acyl-carrier protein] <=> Acetoacetyl-[acp] + CO2 + Acyl-carrier protein (R04355, EC 2.3.1.179, 2.3.1.85). Catalysed by fatty acid synthase, animal type: FASN (133232721); 3-oxoacyl-[acyl-carrier-protein] synthase II: OXSM (133240083).
2) Acetoacetyl-[acp] => (3R)-3-Hydroxybutanoyl-[acyl-carrier protein]. (3R)-3-Hydroxybutanoyl-[acyl-carrier protein] + NADP+ <=> Acetoacetyl-[acp] + NADPH + H+ (R04533, EC 2.3.1.85). Catalysed by fatty acid synthase, animal type: FASN.
3) (3R)-3-Hydroxybutanoyl-[acyl-carrier protein] => But-2-enoyl-[acyl-carrier protein]. (3R)-3-Hydroxybutanoyl-[acyl-carrier protein] <=> But-2-enoyl-[acyl-carrier protein] + H2O (R04428, EC 2.3.1.85, 4.2.1.-). Catalysed by fatty acid synthase, animal type: FASN; 3-hydroxyacyl-thioester dehydratase, animal type: HTD2 (133235694).
4) But-2-enoyl-[acyl-carrier protein] => Butyryl-[acp]. Butyryl-[acp] + NADP+ <=> But-2-enoyl-[acyl-carrier protein] + NADPH + H+ (R04430, EC 2.3.1.85, 1.3.1.-). Catalysed by fatty acid synthase, animal type: FASN; mitochondrial enoyl-[acyl-carrier protein] reductase / trans-2-enoyl-CoA reductase: MECR (133231900).
5) Butyryl-[acp] + Malonyl-[acyl-carrier protein] => 3-Oxohexanoyl-[acp]. Butyryl-[acp] + Malonyl-[acyl-carrier protein] <=> 3-Oxohexanoyl-[acp] + CO2 + Acyl-carrier protein (R04952, EC 2.3.1.179, 2.3.1.85). Catalysed by fatty acid synthase, animal type: FASN; 3-oxoacyl-[acyl-carrier-protein] synthase II: OXSM.
6) 3-Oxohexanoyl-[acp] => (3R)-3-Hydroxyhexanoyl-[acyl-carrier protein]. (3R)-3-Hydroxyhexanoyl-[acyl-carrier protein] + NADP+ <=> 3-Oxohexanoyl-[acp] + NADPH + H+ (R04953, EC 2.3.1.85). Catalysed by fatty acid synthase, animal type: FASN.
7) (3R)-3-Hydroxyhexanoyl-[acyl-carrier protein] => trans-Hex-2-enoyl-[acp]. (3R)-3-Hydroxyhexanoyl-[acyl-carrier protein] <=> trans-Hex-2-enoyl-[acp] + H2O (R04954, EC 2.3.1.85, 4.2.1.-). Catalysed by fatty acid synthase, animal type: FASN; 3-hydroxyacyl-thioester dehydratase, animal type: HTD2.
8) trans-Hex-2-enoyl-[acp] => Hexanoyl-[acp]. Hexanoyl-[acp] + NADP+ <=> trans-Hex-2-enoyl-[acp] + NADPH + H+ (R04956, EC 2.3.1.85, 1.3.1.-). Catalysed by fatty acid synthase, animal type: FASN; mitochondrial enoyl-[acyl-carrier protein] reductase / trans-2-enoyl-CoA reductase: MECR.
9) Hexanoyl-[acp] + Malonyl-[acyl-carrier protein] => 3-Oxooctanoyl-[acp]. Hexanoyl-[acp] + Malonyl-[acyl-carrier protein] <=> 3-Oxooctanoyl-[acp] + CO2 + Acyl-carrier protein (R04957, EC 2.3.1.179, 2.3.1.85). Catalysed by fatty acid synthase, animal type: FASN; 3-oxoacyl-[acyl-carrier-protein] synthase II: OXSM.
10) 3-Oxooctanoyl-[acp] => (3R)-3-Hydroxyoctanoyl-[acyl-carrier protein]. (3R)-3-Hydroxyoctanoyl-[acyl-carrier protein] + NADP+ <=> 3-Oxooctanoyl-[acp] + NADPH + H+ (R04536, EC 2.3.1.85). Catalysed by fatty acid synthase, animal type: FASN.
11) (3R)-3-Hydroxyoctanoyl-[acyl-carrier protein] => trans-Oct-2-enoyl-[acp]. (3R)-3-Hydroxyoctanoyl-[acyl-carrier protein] <=> trans-Oct-2-enoyl-[acp] + H2O (R04537, EC 2.3.1.85, 4.2.1.-). Catalysed by fatty acid synthase, animal type: FASN; 3-hydroxyacyl-thioester dehydratase, animal type: HTD2.
12) trans-Oct-2-enoyl-[acp] => Octanoyl-[acp]. Octanoyl-[acp] + NADP+ <=> trans-Oct-2-enoyl-[acp] + NADPH + H+ (R04959, EC 2.3.1.85, 1.3.1.-). Catalysed by fatty acid synthase, animal type: FASN; mitochondrial enoyl-[acyl-carrier protein] reductase / trans-2-enoyl-CoA reductase: MECR.
13) Octanoyl-[acp] + Malonyl-[acyl-carrier protein] => 3-Oxodecanoyl-[acp]. Octanoyl-[acp] + Malonyl-[acyl-carrier protein] <=> 3-Oxodecanoyl-[acp] + CO2 + Acyl-carrier protein (R04960, EC 2.3.1.179, 2.3.1.85). Catalysed by fatty acid synthase, animal type: FASN; 3-oxoacyl-[acyl-carrier-protein] synthase II: OXSM.
14) 3-Oxodecanoyl-[acp] => (3R)-3-Hydroxydecanoyl-[acyl-carrier protein]. (3R)-3-Hydroxydecanoyl-[acyl-carrier protein] + NADP+ <=> 3-Oxodecanoyl-[acp] + NADPH (R04534, EC 2.3.1.85). Catalysed by fatty acid synthase, animal type: FASN.
15) (3R)-3-Hydroxydecanoyl-[acyl-carrier protein] => trans-Dec-2-enoyl-[acp]. (3R)-3-Hydroxydecanoyl-[acyl-carrier protein] <=> trans-Dec-2-enoyl-[acp] + H2O (R04535, EC 2.3.1.85, 4.2.1.-). Catalysed by fatty acid synthase, animal type: FASN; 3-hydroxyacyl-thioester dehydratase, animal type: HTD2.
16) trans-Dec-2-enoyl-[acp] => Decanoyl-[acp]. Decanoyl-[acp] + NADP+ <=> trans-Dec-2-enoyl-[acp] + NADPH + H+ (R04962, EC 2.3.1.85, 1.3.1.-). Catalysed by fatty acid synthase, animal type: FASN; mitochondrial enoyl-[acyl-carrier protein] reductase / trans-2-enoyl-CoA reductase: MECR.
17) Decanoyl-[acp] + Malonyl-[acyl-carrier protein] => 3-Oxododecanoyl-[acp]. Decanoyl-[acp] + Malonyl-[acyl-carrier protein] <=> 3-Oxododecanoyl-[acp] + CO2 + Acyl-carrier protein (R04963, EC 2.3.1.179, 2.3.1.85). Catalysed by fatty acid synthase, animal type: FASN; 3-oxoacyl-[acyl-carrier-protein] synthase II: OXSM.
18) 3-Oxododecanoyl-[acp] => (3R)-3-Hydroxydodecanoyl-[acyl-carrier protein]. (3R)-3-Hydroxydodecanoyl-[acyl-carrier protein] + NADP+ <=> 3-Oxododecanoyl-[acp] + NADPH + H+ (R04964, EC 2.3.1.85). Catalysed by fatty acid synthase, animal type: FASN.
19) (3R)-3-Hydroxydodecanoyl-[acyl-carrier protein] => trans-Dodec-2-enoyl-[acp]. (3R)-3-Hydroxydodecanoyl-[acyl-carrier protein] <=> trans-Dodec-2-enoyl-[acp] + H2O (R04965, EC 2.3.1.85, 4.2.1.-). Catalysed by fatty acid synthase, animal type: FASN; 3-hydroxyacyl-thioester dehydratase, animal type: HTD2.
20) trans-Dodec-2-enoyl-[acp] => Dodecanoyl-[acyl-carrier protein]. Dodecanoyl-[acyl-carrier protein] + NADP+ <=> trans-Dodec-2-enoyl-[acp] + NADPH + H+ (R04725, EC 2.3.1.85, 1.3.1.-). Catalysed by fatty acid synthase, animal type: FASN; mitochondrial enoyl-[acyl-carrier protein] reductase / trans-2-enoyl-CoA reductase: MECR.
21) Dodecanoyl-[acyl-carrier protein] + Malonyl-[acyl-carrier protein] => 3-Oxotetradecanoyl-[acp]. Dodecanoyl-[acyl-carrier protein] + Malonyl-[acyl-carrier protein] <=> 3-Oxotetradecanoyl-[acp] + CO2 + Acyl-carrier protein (R04726, EC 2.3.1.179, 2.3.1.85). Catalysed by fatty acid synthase, animal type: FASN; 3-oxoacyl-[acyl-carrier-protein] synthase II: OXSM.
22) 3-Oxotetradecanoyl-[acp] => (3R)-3-Hydroxytetradecanoyl-[acyl-carrier protein]. (3R)-3-Hydroxytetradecanoyl-[acyl-carrier protein] + NADP+ <=> 3-Oxotetradecanoyl-[acp] + NADPH + H+ (R04566, EC 2.3.1.85). Catalysed by fatty acid synthase, animal type: FASN.
23) (3R)-3-Hydroxytetradecanoyl-[acyl-carrier protein] => trans-Tetradec-2-enoyl-[acp]. (3R)-3-Hydroxytetradecanoyl-[acyl-carrier protein] <=> trans-Tetradec-2-enoyl-[acp] + H2O (R04568, EC 2.3.1.85, 4.2.1.-). Catalysed by fatty acid synthase, animal type: FASN; 3-hydroxyacyl-thioester dehydratase, animal type: HTD2.
24) trans-Tetradec-2-enoyl-[acp] => Tetradecanoyl-[acp]. Tetradecanoyl-[acp] + NADP+ <=> trans-Tetradec-2-enoyl-[acp] + NADPH + H+ (R04967, EC 2.3.1.85, 1.3.1.-). Catalysed by fatty acid synthase, animal type: FASN; mitochondrial enoyl-[acyl-carrier protein] reductase / trans-2-enoyl-CoA reductase: MECR.
25) Tetradecanoyl-[acp] + Malonyl-[acyl-carrier protein] => 3-Oxohexadecanoyl-[acp]. Tetradecanoyl-[acp] + Malonyl-[acyl-carrier protein] <=> 3-Oxohexadecanoyl-[acp] + CO2 + Acyl-carrier protein (R04968, EC 2.3.1.179, 2.3.1.85). Catalysed by fatty acid synthase, animal type: FASN; 3-oxoacyl-[acyl-carrier-protein] synthase II: OXSM.
26) 3-Oxohexadecanoyl-[acp] => (3R)-3-Hydroxypalmitoyl-[acyl-carrier protein]. (3R)-3-Hydroxypalmitoyl-[acyl-carrier protein] + NADP+ <=> 3-Oxohexadecanoyl-[acp] + NADPH + H+ (R04543, EC 2.3.1.85). Catalysed by fatty acid synthase, animal type: FASN.
27) (3R)-3-Hydroxypalmitoyl-[acyl-carrier protein] => trans-Hexadec-2-enoyl-[acp]. (3R)-3-Hydroxypalmitoyl-[acyl-carrier protein] <=> trans-Hexadec-2-enoyl-[acp] + H2O (R04544, EC 2.3.1.85, 4.2.1.-). Catalysed by fatty acid synthase, animal type: FASN; 3-hydroxyacyl-thioester dehydratase, animal type: HTD2.
28) trans-Hexadec-2-enoyl-[acp] => Hexadecanoyl-[acp]. Hexadecanoyl-[acp] + NADP+ <=> trans-Hexadec-2-enoyl-[acp] + NADPH + H+ (R04970, EC 2.3.1.85, 1.3.1.-). Catalysed by fatty acid synthase, animal type: FASN; mitochondrial enoyl-[acyl-carrier protein] reductase / trans-2-enoyl-CoA reductase: MECR.

beta-Oxidation (module M00087, complete in this genome)
1) Palmitoyl-CoA => trans-Hexadec-2-enoyl-CoA. Palmitoyl-CoA + FAD <=> trans-Hexadec-2-enoyl-CoA + FADH2 (R01279, EC 1.3.3.6, 1.3.8.7, 1.3.8.9). Catalysed by acyl-CoA oxidase: ACOX1 (133232854), ACOX3 (133249912); acyl-CoA dehydrogenase: ACADM (133244409); very long chain acyl-CoA dehydrogenase: ACADVL (133232042).
2) trans-Hexadec-2-enoyl-CoA <=> (S)-3-Hydroxyhexadecanoyl-CoA. (S)-3-Hydroxyhexadecanoyl-CoA <=> trans-Hexadec-2-enoyl-CoA + H2O (R04738, EC 4.2.1.17). Catalysed by enoyl-CoA hydratase / 3-hydroxyacyl-CoA dehydrogenase / 3,2-trans-enoyl-CoA isomerase: EHHADH (133245948); enoyl-CoA hydratase / long-chain 3-hydroxyacyl-CoA dehydrogenase: HADHA (133257330).
3) (S)-3-Hydroxyhexadecanoyl-CoA <=> 3-Oxopalmitoyl-CoA. (S)-3-Hydroxyhexadecanoyl-CoA + NAD+ <=> 3-Oxopalmitoyl-CoA + NADH + H+ (R04737, EC 1.1.1.211, 1.1.1.35). Catalysed by 3-hydroxyacyl-CoA dehydrogenase: HADH (133249278); enoyl-CoA hydratase / 3-hydroxyacyl-CoA dehydrogenase / 3,2-trans-enoyl-CoA isomerase: EHHADH; enoyl-CoA hydratase / long-chain 3-hydroxyacyl-CoA dehydrogenase: HADHA.
4) 3-Oxopalmitoyl-CoA <=> Tetradecanoyl-CoA + Acetyl-CoA. Tetradecanoyl-CoA + Acetyl-CoA <=> CoA + 3-Oxopalmitoyl-CoA (R03991, EC 2.3.1.16). Catalysed by acetyl-CoA acyltransferase 1: ACAA1 (133235060).
5) Tetradecanoyl-CoA => trans-Tetradec-2-enoyl-CoA. Tetradecanoyl-CoA + FAD <=> trans-Tetradec-2-enoyl-CoA + FADH2 (R03990, EC 1.3.3.6, 1.3.8.7, 1.3.8.9). Catalysed by acyl-CoA oxidase: ACOX1, ACOX3; acyl-CoA dehydrogenase: ACADM; very long chain acyl-CoA dehydrogenase: ACADVL.
6) trans-Tetradec-2-enoyl-CoA <=> (S)-3-Hydroxytetradecanoyl-CoA. (S)-3-Hydroxytetradecanoyl-CoA <=> trans-Tetradec-2-enoyl-CoA + H2O (R04740, EC 4.2.1.17). Catalysed by enoyl-CoA hydratase / 3-hydroxyacyl-CoA dehydrogenase / 3,2-trans-enoyl-CoA isomerase: EHHADH; enoyl-CoA hydratase / long-chain 3-hydroxyacyl-CoA dehydrogenase: HADHA.
7) (S)-3-Hydroxytetradecanoyl-CoA <=> 3-Oxotetradecanoyl-CoA. (S)-3-Hydroxytetradecanoyl-CoA + NAD+ <=> 3-Oxotetradecanoyl-CoA + NADH (R04739, EC 1.1.1.211, 1.1.1.35). Catalysed by 3-hydroxyacyl-CoA dehydrogenase: HADH; enoyl-CoA hydratase / 3-hydroxyacyl-CoA dehydrogenase / 3,2-trans-enoyl-CoA isomerase: EHHADH; enoyl-CoA hydratase / long-chain 3-hydroxyacyl-CoA dehydrogenase: HADHA.
8) 3-Oxotetradecanoyl-CoA <=> Lauroyl-CoA + Acetyl-CoA. Lauroyl-CoA + Acetyl-CoA <=> CoA + 3-Oxotetradecanoyl-CoA (R03858, EC 2.3.1.16). Catalysed by acetyl-CoA acyltransferase 1: ACAA1.
9) Lauroyl-CoA => 2-trans-Dodecenoyl-CoA. Lauroyl-CoA + FAD <=> 2-trans-Dodecenoyl-CoA + FADH2 (R03857, EC 1.3.3.6, 1.3.8.7). Catalysed by acyl-CoA oxidase: ACOX1, ACOX3; acyl-CoA dehydrogenase: ACADM.
10) 2-trans-Dodecenoyl-CoA <=> (S)-3-Hydroxydodecanoyl-CoA. (S)-3-Hydroxydodecanoyl-CoA <=> 2-trans-Dodecenoyl-CoA + H2O (R04170, EC 4.2.1.17). Catalysed by enoyl-CoA hydratase / 3-hydroxyacyl-CoA dehydrogenase / 3,2-trans-enoyl-CoA isomerase: EHHADH; enoyl-CoA hydratase / long-chain 3-hydroxyacyl-CoA dehydrogenase: HADHA.
11) (S)-3-Hydroxydodecanoyl-CoA <=> 3-Oxododecanoyl-CoA. (S)-3-Hydroxydodecanoyl-CoA + NAD+ <=> 3-Oxododecanoyl-CoA + NADH + H+ (R04741, EC 1.1.1.211, 1.1.1.35). Catalysed by 3-hydroxyacyl-CoA dehydrogenase: HADH; enoyl-CoA hydratase / 3-hydroxyacyl-CoA dehydrogenase / 3,2-trans-enoyl-CoA isomerase: EHHADH; enoyl-CoA hydratase / long-chain 3-hydroxyacyl-CoA dehydrogenase: HADHA.
12) 3-Oxododecanoyl-CoA <=> Decanoyl-CoA + Acetyl-CoA. Decanoyl-CoA + Acetyl-CoA <=> CoA + 3-Oxododecanoyl-CoA (R04742, EC 2.3.1.16). Catalysed by acetyl-CoA acyltransferase 1: ACAA1.
13) Decanoyl-CoA => trans-Dec-2-enoyl-CoA. Decanoyl-CoA + FAD <=> trans-Dec-2-enoyl-CoA + FADH2 (R04754, EC 1.3.3.6, 1.3.8.7). Catalysed by acyl-CoA oxidase: ACOX1, ACOX3; acyl-CoA dehydrogenase: ACADM.
14) trans-Dec-2-enoyl-CoA <=> (S)-Hydroxydecanoyl-CoA. (S)-Hydroxydecanoyl-CoA <=> trans-Dec-2-enoyl-CoA + H2O (R04744, EC 4.2.1.17). Catalysed by enoyl-CoA hydratase / 3-hydroxyacyl-CoA dehydrogenase / 3,2-trans-enoyl-CoA isomerase: EHHADH; enoyl-CoA hydratase / long-chain 3-hydroxyacyl-CoA dehydrogenase: HADHA.
15) (S)-Hydroxydecanoyl-CoA <=> 3-Oxodecanoyl-CoA. (S)-Hydroxydecanoyl-CoA + NAD+ <=> 3-Oxodecanoyl-CoA + NADH + H+ (R04743, EC 1.1.1.211, 1.1.1.35). Catalysed by 3-hydroxyacyl-CoA dehydrogenase: HADH; enoyl-CoA hydratase / 3-hydroxyacyl-CoA dehydrogenase / 3,2-trans-enoyl-CoA isomerase: EHHADH; enoyl-CoA hydratase / long-chain 3-hydroxyacyl-CoA dehydrogenase: HADHA.
16) 3-Oxodecanoyl-CoA <=> Octanoyl-CoA + Acetyl-CoA. Octanoyl-CoA + Acetyl-CoA <=> CoA + 3-Oxodecanoyl-CoA (R03778, EC 2.3.1.16). Catalysed by acetyl-CoA acyltransferase 1: ACAA1.
17) Octanoyl-CoA => trans-Oct-2-enoyl-CoA. Octanoyl-CoA + FAD <=> trans-Oct-2-enoyl-CoA + FADH2 (R03777, EC 1.3.3.6, 1.3.8.7). Catalysed by acyl-CoA oxidase: ACOX1, ACOX3; acyl-CoA dehydrogenase: ACADM.
18) trans-Oct-2-enoyl-CoA <=> (S)-3-Hydroxyoctanoyl-CoA. (S)-3-Hydroxyoctanoyl-CoA <=> trans-Oct-2-enoyl-CoA + H2O (R04746, EC 4.2.1.17). Catalysed by enoyl-CoA hydratase / 3-hydroxyacyl-CoA dehydrogenase / 3,2-trans-enoyl-CoA isomerase: EHHADH; enoyl-CoA hydratase / long-chain 3-hydroxyacyl-CoA dehydrogenase: HADHA.
19) (S)-3-Hydroxyoctanoyl-CoA <=> 3-Oxooctanoyl-CoA. (S)-3-Hydroxyoctanoyl-CoA + NAD+ <=> 3-Oxooctanoyl-CoA + NADH + H+ (R04745, EC 1.1.1.211, 1.1.1.35). Catalysed by 3-hydroxyacyl-CoA dehydrogenase: HADH; enoyl-CoA hydratase / 3-hydroxyacyl-CoA dehydrogenase / 3,2-trans-enoyl-CoA isomerase: EHHADH; enoyl-CoA hydratase / long-chain 3-hydroxyacyl-CoA dehydrogenase: HADHA.
20) 3-Oxooctanoyl-CoA <=> Hexanoyl-CoA + Acetyl-CoA. Hexanoyl-CoA + Acetyl-CoA <=> CoA + 3-Oxooctanoyl-CoA (R04747, EC 2.3.1.16). Catalysed by acetyl-CoA acyltransferase 1: ACAA1.
21) Hexanoyl-CoA => trans-Hex-2-enoyl-CoA. Hexanoyl-CoA + FAD <=> trans-Hex-2-enoyl-CoA + FADH2 (R04751, EC 1.3.3.6, 1.3.8.1, 1.3.8.5, 1.3.8.7). Catalysed by acyl-CoA oxidase: ACOX1, ACOX3; butyryl-CoA dehydrogenase: ACADS (133228953); acyl-CoA dehydrogenase: ACADM; short-chain 2-methylacyl-CoA dehydrogenase: ACADSB (133239511).
22) trans-Hex-2-enoyl-CoA <=> (S)-Hydroxyhexanoyl-CoA. (S)-Hydroxyhexanoyl-CoA <=> trans-Hex-2-enoyl-CoA + H2O (R04749, EC 4.2.1.17). Catalysed by enoyl-CoA hydratase / 3-hydroxyacyl-CoA dehydrogenase / 3,2-trans-enoyl-CoA isomerase: EHHADH; enoyl-CoA hydratase / long-chain 3-hydroxyacyl-CoA dehydrogenase: HADHA.
23) (S)-Hydroxyhexanoyl-CoA <=> 3-Oxohexanoyl-CoA. (S)-Hydroxyhexanoyl-CoA + NAD+ <=> 3-Oxohexanoyl-CoA + NADH + H+ (R04748, EC 1.1.1.211, 1.1.1.35). Catalysed by 3-hydroxyacyl-CoA dehydrogenase: HADH; enoyl-CoA hydratase / 3-hydroxyacyl-CoA dehydrogenase / 3,2-trans-enoyl-CoA isomerase: EHHADH; enoyl-CoA hydratase / long-chain 3-hydroxyacyl-CoA dehydrogenase: HADHA.
24) 3-Oxohexanoyl-CoA <=> Butanoyl-CoA + Acetyl-CoA. Acetyl-CoA + Butanoyl-CoA <=> CoA + 3-Oxohexanoyl-CoA (R01177, EC 2.3.1.16). Catalysed by acetyl-CoA acyltransferase 1: ACAA1.
25) Butanoyl-CoA <=> Crotonoyl-CoA. Butanoyl-CoA + FAD <=> FADH2 + Crotonoyl-CoA (R01175, EC 1.3.3.6, 1.3.8.1, 1.3.8.7). Catalysed by acyl-CoA oxidase: ACOX1, ACOX3; butyryl-CoA dehydrogenase: ACADS; acyl-CoA dehydrogenase: ACADM; short-chain 2-methylacyl-CoA dehydrogenase: ACADSB.
26) Crotonoyl-CoA <=> (S)-3-Hydroxybutanoyl-CoA. (S)-3-Hydroxybutanoyl-CoA <=> Crotonoyl-CoA + H2O (R03026, EC 4.2.1.17). Catalysed by enoyl-CoA hydratase / 3-hydroxyacyl-CoA dehydrogenase / 3,2-trans-enoyl-CoA isomerase: EHHADH; enoyl-CoA hydratase / long-chain 3-hydroxyacyl-CoA dehydrogenase: HADHA.
27) (S)-3-Hydroxybutanoyl-CoA <=> Acetoacetyl-CoA. (S)-3-Hydroxybutanoyl-CoA + NAD+ <=> Acetoacetyl-CoA + NADH + H+ (R01975, EC 1.1.1.35). Catalysed by 3-hydroxyacyl-CoA dehydrogenase: HADH; enoyl-CoA hydratase / 3-hydroxyacyl-CoA dehydrogenase / 3,2-trans-enoyl-CoA isomerase: EHHADH.
28) Acetoacetyl-CoA <=> Acetyl-CoA. 2 Acetyl-CoA <=> CoA + Acetoacetyl-CoA (R00238, EC 2.3.1.16). Catalysed by acetyl-CoA acyltransferase 1: ACAA1.

Fatty acid biosynthesis, initiation (module M00082, complete in this genome)
1) Acetyl-CoA => Malonyl-CoA. ATP + Acetyl-CoA + HCO3- <=> ADP + Orthophosphate + Malonyl-CoA (R00742, EC 6.4.1.2). Catalysed by acetyl-CoA carboxylase / biotin carboxylase 1: ACACA (133231754).
2) Malonyl-CoA => Malonyl-[acyl-carrier protein]. Malonyl-CoA + Acyl-carrier protein <=> CoA + Malonyl-[acyl-carrier protein] (R01626, EC 2.3.1.85). Catalysed by fatty acid synthase, animal type: FASN.
3) From the substrate of step 1: Acetyl-CoA => Acetyl-[acyl-carrier protein]. Acetyl-CoA + Acyl-carrier protein <=> CoA + Acetyl-[acyl-carrier protein] (R01624, EC 2.3.1.85). Catalysed by fatty acid synthase, animal type: FASN.
4) Acetyl-[acyl-carrier protein] + Malonyl-[acyl-carrier protein] => Acetoacetyl-[acp]. Reaction R04355 (FASN, OXSM), as in step 1 of module M00083.

Fatty acid elongation in mitochondria (module M00085, partly present)
1) Acyl-CoA + Acetyl-CoA => 3-Oxoacyl-CoA. Reaction R00391.
2) 3-Oxoacyl-CoA => (3S)-3-Hydroxyacyl-CoA. (3S)-3-Hydroxyacyl-CoA + NAD+ <=> 3-Oxoacyl-CoA + NADH + H+ (R01778, EC 1.1.1.211, 1.1.1.35). Catalysed by 3-hydroxyacyl-CoA dehydrogenase: HADH; enoyl-CoA hydratase / long-chain 3-hydroxyacyl-CoA dehydrogenase: HADHA.
3) (3S)-3-Hydroxyacyl-CoA => trans-2,3-Dehydroacyl-CoA. (3S)-3-Hydroxyacyl-CoA <=> trans-2,3-Dehydroacyl-CoA + H2O (R02685, EC 4.2.1.17). Catalysed by enoyl-CoA hydratase / long-chain 3-hydroxyacyl-CoA dehydrogenase: HADHA.
4) trans-2,3-Dehydroacyl-CoA => Acyl-CoA. Acyl-CoA + NADP+ <=> trans-2,3-Dehydroacyl-CoA + NADPH + H+ (R07162, EC 1.3.1.38). Catalysed by mitochondrial enoyl-[acyl-carrier protein] reductase / trans-2-enoyl-CoA reductase: MECR.
5) From the substrate of step 1: Butanoyl-CoA + Acetyl-CoA <=> 3-Oxohexanoyl-CoA. Reaction R01177 (ACAA1), as in step 24 of module M00087.
6) 3-Oxohexanoyl-CoA <=> (S)-Hydroxyhexanoyl-CoA. Reaction R04748 (HADH, EHHADH, HADHA), as in step 23 of module M00087.
7) (S)-Hydroxyhexanoyl-CoA <=> trans-Hex-2-enoyl-CoA. Reaction R04749 (EHHADH, HADHA), as in step 22 of module M00087.
8) trans-Hex-2-enoyl-CoA => Hexanoyl-CoA. trans-Hex-2-enoyl-CoA + NADPH + H+ <=> Hexanoyl-CoA + NADP+ (R06985, EC 1.3.1.38). Catalysed by mitochondrial enoyl-[acyl-carrier protein] reductase / trans-2-enoyl-CoA reductase: MECR.
9) Hexanoyl-CoA + Acetyl-CoA <=> 3-Oxooctanoyl-CoA. Reaction R04747 (ACAA1), as in step 20 of module M00087.
10) 3-Oxooctanoyl-CoA <=> (S)-3-Hydroxyoctanoyl-CoA. Reaction R04745 (HADH, EHHADH, HADHA), as in step 19 of module M00087.
11) (S)-3-Hydroxyoctanoyl-CoA <=> trans-Oct-2-enoyl-CoA. Reaction R04746 (EHHADH, HADHA), as in step 18 of module M00087.
12) trans-Oct-2-enoyl-CoA => Octanoyl-CoA. Octanoyl-CoA + NADP+ <=> trans-Oct-2-enoyl-CoA + NADPH + H+ (R03776, EC 1.3.1.38). Catalysed by mitochondrial enoyl-[acyl-carrier protein] reductase / trans-2-enoyl-CoA reductase: MECR.
13) Octanoyl-CoA + Acetyl-CoA <=> 3-Oxodecanoyl-CoA. Reaction R03778 (ACAA1), as in step 16 of module M00087.
14) 3-Oxodecanoyl-CoA <=> (S)-Hydroxydecanoyl-CoA. Reaction R04743 (HADH, EHHADH, HADHA), as in step 15 of module M00087.
15) (S)-Hydroxydecanoyl-CoA <=> trans-Dec-2-enoyl-CoA. Reaction R04744 (EHHADH, HADHA), as in step 14 of module M00087.
16) trans-Dec-2-enoyl-CoA => Decanoyl-CoA. Decanoyl-CoA + NADP+ <=> trans-Dec-2-enoyl-CoA + NADPH + H+ (R04753, EC 1.3.1.38). Catalysed by mitochondrial enoyl-[acyl-carrier protein] reductase / trans-2-enoyl-CoA reductase: MECR.
17) Decanoyl-CoA + Acetyl-CoA <=> 3-Oxododecanoyl-CoA. Reaction R04742 (ACAA1), as in step 12 of module M00087.
18) 3-Oxododecanoyl-CoA <=> (S)-3-Hydroxydodecanoyl-CoA. Reaction R04741 (HADH, EHHADH, HADHA), as in step 11 of module M00087.
19) (S)-3-Hydroxydodecanoyl-CoA <=> 2-trans-Dodecenoyl-CoA. Reaction R04170 (EHHADH, HADHA), as in step 10 of module M00087.
20) 2-trans-Dodecenoyl-CoA => Lauroyl-CoA. Lauroyl-CoA + NADP+ <=> 2-trans-Dodecenoyl-CoA + NADPH + H+ (R03856, EC 1.3.1.38). Catalysed by mitochondrial enoyl-[acyl-carrier protein] reductase / trans-2-enoyl-CoA reductase: MECR.
21) Lauroyl-CoA + Acetyl-CoA <=> 3-Oxotetradecanoyl-CoA. Reaction R03858 (ACAA1), as in step 8 of module M00087.
22) 3-Oxotetradecanoyl-CoA <=> (S)-3-Hydroxytetradecanoyl-CoA. Reaction R04739 (HADH, EHHADH, HADHA), as in step 7 of module M00087.
23) (S)-3-Hydroxytetradecanoyl-CoA <=> trans-Tetradec-2-enoyl-CoA. Reaction R04740 (EHHADH, HADHA), as in step 6 of module M00087.
24) trans-Tetradec-2-enoyl-CoA => Tetradecanoyl-CoA. Tetradecanoyl-CoA + NADP+ <=> trans-Tetradec-2-enoyl-CoA + NADPH + H+ (R03989, EC 1.3.1.38). Catalysed by mitochondrial enoyl-[acyl-carrier protein] reductase / trans-2-enoyl-CoA reductase: MECR.
25) Tetradecanoyl-CoA + Acetyl-CoA <=> 3-Oxopalmitoyl-CoA. Reaction R03991 (ACAA1), as in step 4 of module M00087.
26) 3-Oxopalmitoyl-CoA <=> (S)-3-Hydroxyhexadecanoyl-CoA. Reaction R04737 (HADH, EHHADH, HADHA), as in step 3 of module M00087.
27) (S)-3-Hydroxyhexadecanoyl-CoA <=> trans-Hexadec-2-enoyl-CoA. Reaction R04738 (EHHADH, HADHA), as in step 2 of module M00087.
28) trans-Hexadec-2-enoyl-CoA => Palmitoyl-CoA. Palmitoyl-CoA + NADP+ <=> trans-Hexadec-2-enoyl-CoA + NADPH + H+ (R01278, EC 1.3.1.38). Catalysed by mitochondrial enoyl-[acyl-carrier protein] reductase / trans-2-enoyl-CoA reductase: MECR.

beta-Oxidation, peroxisome, VLCFA (module M00861, partly present)
1) (6Z,9Z,12Z,15Z,18Z,21Z)-Tetracosahexaenoyl-CoA => (2E,6Z,9Z,12Z,15Z,18Z,21Z)-Tetracosaheptaenoyl-CoA. (6Z,9Z,12Z,15Z,18Z,21Z)-Tetracosahexaenoyl-CoA + Oxygen <=> (2E,6Z,9Z,12Z,15Z,18Z,21Z)-Tetracosaheptaenoyl-CoA + Hydrogen peroxide (R07934, EC 1.3.3.6). Catalysed by acyl-CoA oxidase: ACOX1, ACOX3.
2) (2E,6Z,9Z,12Z,15Z,18Z,21Z)-Tetracosaheptaenoyl-CoA => (3R,6Z,9Z,12Z,15Z,18Z,21Z)-3-Hydroxytetracosahexaenoyl-CoA. Reaction R07935.
3) (3R,6Z,9Z,12Z,15Z,18Z,21Z)-3-Hydroxytetracosahexaenoyl-CoA => (6Z,9Z,12Z,15Z,18Z,21Z)-3-Oxotetracosahexaenoyl-CoA. Reaction R07936.
4) (6Z,9Z,12Z,15Z,18Z,21Z)-3-Oxotetracosahexaenoyl-CoA => (4Z,7Z,10Z,13Z,16Z,19Z)-Docosahexaenoyl-CoA. (4Z,7Z,10Z,13Z,16Z,19Z)-Docosahexaenoyl-CoA + Acetyl-CoA <=> CoA + (6Z,9Z,12Z,15Z,18Z,21Z)-3-Oxotetracosahexaenoyl-CoA (R07937, EC 2.3.1.16, 2.3.1.176). Catalysed by acetyl-CoA acyltransferase 1: ACAA1; sterol carrier protein 2: 133244577.
5) New starting compound: (6Z,9Z,12Z,15Z,18Z)-Tetracosapentaenoyl-CoA => (2E,6Z,9Z,12Z,15Z,18Z)-Tetracosahexaenoyl-CoA. (6Z,9Z,12Z,15Z,18Z)-Tetracosapentaenoyl-CoA + Oxygen <=> (2E,6Z,9Z,12Z,15Z,18Z)-Tetracosahexaenoyl-CoA + Hydrogen peroxide (R07950, EC 1.3.3.6). Catalysed by acyl-CoA oxidase: ACOX1, ACOX3.
6) (2E,6Z,9Z,12Z,15Z,18Z)-Tetracosahexaenoyl-CoA => (3R,6Z,9Z,12Z,15Z,18Z)-3-Hydroxytetracosapentaenoyl-CoA. Reaction R07951.
7) (3R,6Z,9Z,12Z,15Z,18Z)-3-Hydroxytetracosapentaenoyl-CoA => (6Z,9Z,12Z,15Z,18Z)-3-Oxotetracosapentaenoyl-CoA. Reaction R07952.
8) (6Z,9Z,12Z,15Z,18Z)-3-Oxotetracosapentaenoyl-CoA => (4Z,7Z,10Z,13Z,16Z)-Docosapentaenoyl-CoA. (4Z,7Z,10Z,13Z,16Z)-Docosapentaenoyl-CoA + Acetyl-CoA <=> CoA + (6Z,9Z,12Z,15Z,18Z)-3-Oxotetracosapentaenoyl-CoA (R07953, EC 2.3.1.16, 2.3.1.176). Catalysed by acetyl-CoA acyltransferase 1: ACAA1; sterol carrier protein 2: 133244577.

Further reactions
  Hexadecanoic acid => Palmitoyl-CoA. ATP + Hexadecanoic acid + CoA <=> AMP + Palmitoyl-CoA + Diphosphate (R01280, EC 6.2.1.3). Catalysed by long-chain-fatty-acid---CoA ligase: ACSL3 (133229696), ACSL5 (133239413), ACSL1 (133239875), ACSL4 (133243033), ACSL6 (133250962).
  Hexadecanoyl-[acp] => Hexadecanoic acid. Hexadecanoyl-[acp] + H2O <=> Acyl-carrier protein + Hexadecanoic acid (R01706, EC 2.3.1.85). Catalysed by fatty acid synthase, animal type: FASN.
  Hexadecanoyl-[acp] => 3-Oxostearoyl-[acp]. Hexadecanoyl-[acp] + Malonyl-[acyl-carrier protein] <=> 3-Oxostearoyl-[acp] + Acyl-carrier protein + CO2 (R07762, EC 2.3.1.179). Catalysed by 3-oxoacyl-[acyl-carrier-protein] synthase II: OXSM.
  Palmitoyl-CoA => Hexadecanoic acid. Palmitoyl-CoA + H2O <=> CoA + Hexadecanoic acid (R01274, EC 3.1.2.22). Catalysed by palmitoyl-protein thioesterase: PPT2 (133236470), PPT1 (133244777).
  3-Oxostearoyl-CoA => 3-Hydroxyoctadecanoyl-CoA. 3-Oxostearoyl-CoA + NADPH + H+ <=> 3-Hydroxyoctadecanoyl-CoA + NADP+ (R07759, EC 1.1.1.330). Catalysed by 17beta-estradiol 17-dehydrogenase / very-long-chain 3-oxoacyl-CoA reductase: HSD17B12 (133226988), 133230754.
  3-Hydroxyoctadecanoyl-CoA => (2E)-Octadecenoyl-CoA. 3-Hydroxyoctadecanoyl-CoA <=> (2E)-Octadecenoyl-CoA + H2O (R07760, EC 4.2.1.134). Catalysed by very-long-chain (3R)-3-hydroxyacyl-CoA dehydratase: HACD2 (133242045), HACD4 (133252549), HACD3 (133255649), HACD1 (133259110).
  (2E)-Octadecenoyl-CoA => Stearoyl-CoA. (2E)-Octadecenoyl-CoA + NADPH + H+ <=> Stearoyl-CoA + NADP+ (R07761, EC 1.3.1.93). Catalysed by very-long-chain enoyl-CoA reductase: TECR (133250532).
  Links Stearoyl-CoA and Oleoyl-CoA. Stearoyl-CoA + 2 Ferrocytochrome b5 + Oxygen + 2 H+ <=> Oleoyl-CoA + 2 Ferricytochrome b5 + 2 H2O (R02222, EC 1.14.19.1). Catalysed by stearoyl-CoA desaturase (Delta-9 desaturase): SCD (133239287), SCD5 (133249783).
  Linoleoyl-CoA => gamma-Linolenoyl-CoA. Linoleoyl-CoA + 2 Ferrocytochrome b5 + Oxygen + 2 H+ <=> gamma-Linolenoyl-CoA + 2 Ferricytochrome b5 + 2 H2O (R03814, EC 1.14.19.3). Catalysed by acyl-CoA 6-desaturase (Delta-6 desaturase): FADS2 (133241298).
  (9Z,12Z,15Z)-Octadecatrienoyl-CoA => (6Z,9Z,12Z,15Z)-Octadecatetraenoyl-CoA. (9Z,12Z,15Z)-Octadecatrienoyl-CoA + 2 Ferrocytochrome b5 + Oxygen + 2 H+ <=> (6Z,9Z,12Z,15Z)-Octadecatetraenoyl-CoA + 2 Ferricytochrome b5 + 2 H2O (R07933, EC 1.14.19.3). Catalysed by acyl-CoA 6-desaturase (Delta-6 desaturase): FADS2.
  Oleoyl-CoA => (6Z,9Z)-Octadecadienoyl-CoA. Oleoyl-CoA + 2 Ferrocytochrome b5 + Oxygen + 2 H+ <=> (6Z,9Z)-Octadecadienoyl-CoA + 2 Ferricytochrome b5 + 2 H2O (R12167, EC 1.14.19.3). Catalysed by acyl-CoA 6-desaturase (Delta-6 desaturase): FADS2.
  L-Palmitoylcarnitine => Palmitoyl-CoA. Palmitoyl-CoA + L-Carnitine <=> CoA + L-Palmitoylcarnitine (R01923, EC 2.3.1.21). Catalysed by carnitine O-palmitoyltransferase 1, liver isoform: CPT1A (133241566); carnitine O-palmitoyltransferase 2: CPT2 (133244571); carnitine O-palmitoyltransferase 1, muscle isoform: CPT1B (133248596); carnitine O-palmitoyltransferase 1, brain isoform: CPT1C (133230943).
  (9Z,12Z,15Z,18Z,21Z)-Tetracosapentaenoyl-CoA => (6Z,9Z,12Z,15Z,18Z,21Z)-Tetracosahexaenoyl-CoA. (9Z,12Z,15Z,18Z,21Z)-Tetracosapentaenoyl-CoA + 2 Ferrocytochrome b5 + Oxygen + 2 H+ <=> (6Z,9Z,12Z,15Z,18Z,21Z)-Tetracosahexaenoyl-CoA + 2 Ferricytochrome b5 + 2 H2O (R11110, EC 1.14.19.3). Catalysed by acyl-CoA 6-desaturase (Delta-6 desaturase): FADS2.
  (9Z,12Z,15Z,18Z)-Tetracosatetraenoyl-CoA => (6Z,9Z,12Z,15Z,18Z)-Tetracosapentaenoyl-CoA. (9Z,12Z,15Z,18Z)-Tetracosatetraenoyl-CoA + 2 Ferrocytochrome b5 + Oxygen + 2 H+ <=> (6Z,9Z,12Z,15Z,18Z)-Tetracosapentaenoyl-CoA + 2 Ferricytochrome b5 + 2 H2O (R11111, EC 1.14.19.3). Catalysed by acyl-CoA 6-desaturase (Delta-6 desaturase): FADS2.
  Icosenoyl-CoA => (8Z,11Z)-Icosadienoyl-CoA. Icosenoyl-CoA + 2 Ferrocytochrome b5 + Oxygen + 2 H+ <=> (8Z,11Z)-Icosadienoyl-CoA + 2 Ferricytochrome b5 + 2 H2O (R12168, EC 1.14.19.3). Catalysed by acyl-CoA 6-desaturase (Delta-6 desaturase): FADS2.
  (8Z,11Z)-Icosadienoyl-CoA => (5Z,8Z,11Z)-Icosatrienoyl-CoA. (8Z,11Z)-Icosadienoyl-CoA + 2 Ferrocytochrome b5 + Oxygen + 2 H+ <=> (5Z,8Z,11Z)-Icosatrienoyl-CoA + 2 Ferricytochrome b5 + 2 H2O (R12169, EC 1.14.19.44). Catalysed by acyl-CoA (8-3)-desaturase (Delta-5 desaturase): FADS1 (133241300).
  (11Z,14Z,17Z)-Icosatrienoyl-CoA => (8Z,11Z,14Z,17Z)-Icosatetraenoyl-CoA. (11Z,14Z,17Z)-Icosatrienoyl-CoA + 2 Ferrocytochrome b5 + Oxygen + 2 H+ <=> (8Z,11Z,14Z,17Z)-Icosatetraenoyl-CoA + 2 Ferricytochrome b5 + 2 H2O (R12170, EC 1.14.19.3). Catalysed by acyl-CoA 6-desaturase (Delta-6 desaturase): FADS2.
  (8Z,11Z,14Z,17Z)-Icosatetraenoyl-CoA => (5Z,8Z,11Z,14Z,17Z)-Icosapentaenoyl-CoA. (8Z,11Z,14Z,17Z)-Icosatetraenoyl-CoA + 2 Ferrocytochrome b5 + Oxygen + 2 H+ <=> (5Z,8Z,11Z,14Z,17Z)-Icosapentaenoyl-CoA + 2 Ferricytochrome b5 + 2 H2O (R11060, EC 1.14.19.44). Catalysed by acyl-CoA (8-3)-desaturase (Delta-5 desaturase): FADS1.
  (11Z,14Z)-Icosadienoyl-CoA => 8,11,14-Eicosatrienoyl-CoA. (11Z,14Z)-Icosadienoyl-CoA + 2 Ferrocytochrome b5 + Oxygen + 2 H+ <=> 8,11,14-Eicosatrienoyl-CoA + 2 Ferricytochrome b5 + 2 H2O (R12171, EC 1.14.19.3). Catalysed by acyl-CoA 6-desaturase (Delta-6 desaturase): FADS2.
  8,11,14-Eicosatrienoyl-CoA => Arachidonyl-CoA. 8,11,14-Eicosatrienoyl-CoA + 2 Ferrocytochrome b5 + Oxygen + 2 H+ <=> Arachidonyl-CoA + 2 Ferricytochrome b5 + 2 H2O (R11059, EC 1.14.19.44). Catalysed by acyl-CoA (8-3)-desaturase (Delta-5 desaturase): FADS1.

Other genes on the map
  ELOVL5 (133236425): elongation of very long chain fatty acids protein 5 [K10244; EC 2.3.1.199]
  ELOVL4 (133253716): elongation of very long chain fatty acids protein 4 [K10249; EC 2.3.1.199]
  ELOVL7 (133233544): elongation of very long chain fatty acids protein 7 [K10250; EC 2.3.1.199]
  HSD17B8 (133236089): 17beta-estradiol 17-dehydrogenase / 3alpha(17beta)-hydroxysteroid dehydrogenase (NAD+) / 3-oxoacyl-[acyl-carrier protein] reductase alpha subunit [K13370; EC 1.1.1.62, 1.1.1.239]

Modules complete in this genome
  beta-Oxidation, acyl-CoA synthesis (M00086)
  Fatty acid elongation in endoplasmic reticulum (M00415)
  Fatty acid biosynthesis, initiation (M00082)
  Fatty acid biosynthesis, elongation (M00083)
  beta-Oxidation (M00087)
